HOT1A3_DRAM_gapfill_model_SEED_model (wosnat/HOT1A3-model): genome-scale metabolic model of an organism or community that the file does not name
File HOT1A3_DRAM_gapfill.model.sbml in the GitHub repository wosnat/HOT1A3-model.

The model has 1070 reactions, 1164 metabolites and 617 genes. Metabolites by compartment: cytosol_0 1078, extracellular_0 86.
The model file names no subsystems; reactions are grouped by the subsystem or pathway that their identifiers have in BiGG, VMH, KEGG or MetaCyc, so a group may be only a fragment of its pathway.

Subsystems (reactions, genes):
- Purine metabolism: 75, 55
- Pyrimidine metabolism: 64, 32
- Reactions with no subsystem: 53, 64
- Exchange and demand reactions: 45, 0
- Transport: 43, 0
- Fatty acid biosynthesis: 35, 15
- Arginine and proline metabolism: 26, 21
- Glycine, serine and threonine metabolism: 25, 25
- Cysteine and methionine metabolism: 24, 21
- Valine, leucine and isoleucine degradation: 23, 15
- Glycolysis / Gluconeogenesis: 21, 24
- Porphyrin and chlorophyll metabolism: 21, 20
- Pentose phosphate pathway: 20, 16
- Fatty acid elongation: 19, 9
- Metabolism of xenobiotics by cytochrome P450: 19, 6
- Aminoacyl-tRNA biosynthesis: 18, 20
- Alanine, aspartate and glutamate metabolism: 18, 22
- Phenylalanine, tyrosine and tryptophan biosynthesis: 18, 15
- Valine, leucine and isoleucine biosynthesis: 17, 11
- Folate biosynthesis: 15, 14
- Pantothenate and CoA biosynthesis: 15, 15
- Lysine biosynthesis: 15, 11
- Histidine metabolism: 14, 13
- Galactose metabolism: 14, 6
- One carbon pool by folate: 14, 8
- Fatty Acid Degradation: 13, 13
- Nicotinate and nicotinamide metabolism: 13, 13
- Ubiquinone and other terpenoid-quinone biosynthesis: 13, 14
- Lipopolysaccharide biosynthesis: 13, 13
- Terpenoid backbone biosynthesis: 13, 10
- Citrate cycle (TCA cycle): 12, 15
- Thiamine metabolism: 12, 8
- Pyruvate metabolism: 11, 16
- Vitamin B6 metabolism: 11, 8
- Pentose and glucuronate interconversions: 11, 8
- Amino sugar and nucleotide sugar metabolism: 11, 12
- Riboflavin metabolism: 10, 6
- Propanoate metabolism: 10, 11
- Chlorocyclohexane and chlorobenzene degradation: 10, 4
- Fructose and mannose metabolism: 9, 10
- Starch and sucrose metabolism: 9, 9
- Phenylalanine metabolism: 9, 11
- Drug metabolism - other enzymes: 9, 7
- Glyoxylate and dicarboxylate metabolism: 8, 15
- Glutathione metabolism: 8, 13
- Tryptophan metabolism: 8, 9
- Glucosinolate biosynthesis: 8, 2
- Streptomycin biosynthesis: 7, 7
- Peptidoglycan biosynthesis: 7, 6
- Geraniol degradation: 7, 5
- Biotin metabolism: 7, 5
- Methane metabolism: 6, 5
- Glycerophospholipid metabolism: 6, 5
- Chloroalkane and chloroalkene degradation: 6, 4
- Benzoate degradation: 6, 7
- Nitrogen metabolism: 5, 6
- Tyrosine metabolism: 5, 5
- Lysine degradation: 4, 3
- Sulfur metabolism: 4, 7
- beta-Alanine metabolism: 4, 5
- Drug metabolism - cytochrome P450: 4, 6
- Arachidonic acid metabolism: 4, 6
- Cyanoamino acid metabolism: 4, 4
- Aminobenzoate degradation: 4, 3
- Taurine and hypotaurine metabolism: 3, 5
- Carbon fixation in photosynthetic organisms: 3, 3
- Glycerolipid metabolism: 3, 3
- Sphingolipid metabolism: 3, 2
- Phenylpropanoid biosynthesis: 3, 2
- Inositol phosphate metabolism: 3, 3
- alpha-Linolenic acid metabolism: 3, 1
- D-Alanine metabolism: 3, 3
- Nitrotoluene degradation: 3, 2
- D-Glutamine and D-glutamate metabolism: 3, 3
- Ether lipid metabolism: 3, 3
- Synthesis and degradation of ketone bodies: 3, 4
- Limonene and pinene degradation: 2, 2
- Fluorobenzoate degradation: 2, 1
- Selenocompound metabolism: 2, 4
- Penicillin and cephalosporin biosynthesis: 2, 3
- D-Arginine and D-ornithine metabolism: 2, 1
- Naphthalene degradation: 2, 1
- molybdenum cofactor biosynthesis: 2, 2
- superpathway of cytosolic glycolysis (plants), pyruvate dehydrogenase and TCA cycle: 1, 3
- pentose phosphate pathway (oxidative branch) I: 1, 1
- ATP biosynthesis: 1, 0
- superpathway of (Kdo)2-lipid A biosynthesis: 1, 1
- Xylene degradation: 1, 1
- C5-Branched dibasic acid metabolism: 1, 2
- Glycosphingolipid biosynthesis - ganglio series: 1, 1
- Butirosin and neomycin biosynthesis: 1, 1
- Carbon fixation pathways in prokaryotes: 1, 1
- superpathway of chorismate metabolism: 1, 2
- heterolactic fermentation: 1, 1
- Steroid biosynthesis: 1, 1
- superpathway of seleno-compound metabolism: 1, 1
- lactose degradation II: 1, 1
- pyrroloquinoline quinone biosynthesis: 1, 1
- enterobacterial common antigen biosynthesis: 1, 1
- Biosynthesis of ansamycins: 1, 1
- Butanoate metabolism: 1, 1
- Retinol metabolism: 1, 1
- Lipoic acid metabolism: 1, 1
- Caprolactam degradation: 1, 1
- Styrene degradation: 1, 1
- Ethylbenzene degradation: 1, 1
- beta-alanine biosynthesis II: 1, 2
- L-lysine degradation VII: 1, 0
- pyruvate fermentation to acetate and lactate I: 1, 3
- lipoate biosynthesis and incorporation III (Bacillus): 1, 1
- iron reduction and absorption: 1, 0

Biomass reaction GramNegativeBiomass auto biomass: 0.0908319 UTP + 0.219088 L-Glutamate + 0.00280616 Ubiquinone-8 + 0.241799 L-Isoleucine + 0.00280616 BIOT + 0.00280616 CoA + 0.00280616 TPP + 0.0311453 Stearoylcardiolipin (B. subtilis) + 0.200831 L-Aspartate + 35.5403 H2O + 0.184355 L-Proline + 0.00280616 Co2+ + 0.154519 L-Phenylalanine + 0.00280616 NADP + 0.0311453 phosphatidylethanolamine dioctadecanoyl + 0.375389 L-Leucine + 0.0143233 dCTP + 0.135407 GTP + 0.211073 L-Threonine + 0.0250106 Bactoprenyl diphosphate + 0.00280616 Spermidine + 0.0761465 L-Cysteine + 0.219088 L-Glutamine + 0.00280616 NAD + 0.00280616 fe3 + 0.00280616 Mn2+ + 0.00280616 FMN + 0.00280616 Calomide + 0.352233 L-Valine + 0.120677 L-Tyrosine + 0.00280616 Ca2+ + 0.127801 L-Methionine + 0.00280616 Putrescine + 0.0792636 L-Histidine + 0.0841036 CTP + 0.00280616 S-Adenosyl-L-methionine + 0.285438 L-Lysine + 0.00280616 Cl- + 0.00280616 Tetrahydrofolate + 0.00280616 Zn2+ + 0.00280616 GSH + 0.0250106 core oligosaccharide lipid A + 0.00280616 Fe2+ + 0.00280616 10-Formyltetrahydrofolate + 0.00280616 UDP-N-acetylglucosamine + 0.00280616 Siroheme + 0.0143233 dGTP + 0.179456 L-Serine + 0.00280616 2-Demethylmenaquinone 8 + 0.00280616 ACP + 0.0250106 Peptidoglycan polymer (n subunits) + 0.00280616 K+ + 0.50987 Glycine + 0.00280616 Sulfate + 0.0177198 TTP + 0.00280616 Heme + 0.00280616 Menaquinone 8 + Protein biosynthesis + 0.00280616 5-Methyltetrahydrofolate + DNA replication + 0.427934 L-Alanine + 0.0472019 L-Tryptophan + 40.1102 ATP + 0.246697 L-Arginine + RNA transcription + 0.0177198 dATP + 0.0311453 Phosphatidylglycerol dioctadecanoyl + 0.00280616 Riboflavin + 0.00280616 Mg + 0.00280616 Pyridoxal phosphate + 0.200831 L-Asparagine + 0.00280616 Cu2+ + 0.00280616 FAD => Biomass + 40 ADP + 0.484604 PPi + 0.00280616 Cobinamide + 0.0250106 Peptidoglycan polymer (n-1 subunits) + 0.00280616 apo-ACP + 40 H+ + 39.9972 Phosphate + 0.00280616 Dimethylbenzimidazole